# RNA degradation - Sphingobacterium sp. CZ-2
KEGG pathway sphz03018
Organism: Sphingobacterium sp. CZ-2 (Prokaryotes > Bacteria > Bacteroidota > Sphingobacterium)
Derived from the reference map by orthology, which does not show that the pathway is active here.
Class: Genetic Information Processing > Folding, sorting and degradation

Genes:
* E3D81_11120: phosphopyruvate hydratase [K01689; EC 4.2.1.11]
* pnp (E3D81_08155): polyribonucleotide nucleotidyltransferase [K00962; EC 2.7.7.8]
* E3D81_08915: DEAD/DEAH box helicase [K11927; EC 5.6.2.7]
* rnr (E3D81_11820): ribonuclease R [K12573; EC 3.1.13.1]
* E3D81_11530: DEAD/DEAH box helicase [K05592; EC 5.6.2.7]
* recQ (E3D81_03580): DNA helicase RecQ [K03654; EC 5.6.2.4]
* E3D81_07655: RecQ family ATP-dependent DNA helicase [K03654; EC 5.6.2.4]
* E3D81_07515: transcription termination factor Rho [K03628]
* rny (E3D81_13105): ribonuclease Y [K18682; EC 3.1.-.-]
* pfkA (E3D81_01030): 6-phosphofructokinase [K00850; EC 2.7.1.11]
* pfkA (E3D81_06725): 6-phosphofructokinase [K00850; EC 2.7.1.11]
* dnaK (E3D81_14745): molecular chaperone DnaK [K04043]
* groL (E3D81_15210): chaperonin GroEL [K04077; EC 5.6.1.7]
* ppk1 (E3D81_03955): polyphosphate kinase 1 [K00937; EC 2.7.4.1]
* E3D81_08575: HD domain-containing protein [K00974; EC 2.7.7.72, 3.1.3.-, 3.1.4.-]
